Organism: Homo sapiens
Category: Metabolic

Summary
A triglyceride (TG, triacylglycerol, TAG, or triacylglyceride) is an ester derived from glycerol and three fatty acids. Triglycerides are the main constituents of body fat in humans and other animals, as well as vegetable fat. They are also present in the blood to enable the bidirectional transference of adipose fat and blood glucose from the liver, and are a major component of human skin oils. (Wikipedia) De novo biosynthesis of triglycerides is also known as the phosphatidic acid pathway, and it is mainly associated with the liver and adipose tissue. All membrane-localized enzymes are coloured dark green in the image. First, dihydroxyacetone phosphate (or glycerone phosphate) from glycolysis is used by the cytosolic enzyme glycerol-3-phosphate dehydrogenase [NAD(+)] to synthesize sn-glycerol 3-phosphate. Second, the mitochondrial outer membrane enzyme glycerol-3-phosphate acyltransferase esterifies an acyl-group to the sn-1 position of sn-glycerol 3-phosphate to form 1-acyl-sn-glycerol 3-phosphate (lysophosphatidic acid or LPA). The next three steps are localized to the endoplasmic reticulum membrane. The enzyme 1-acyl-sn-glycerol-3-phosphate acyltransferase converts LPA into phosphatidic acid (1,2-diacyl-sn-glycerol 3-phosphate) by esterifying an acyl-group to the sn-2 position of the glycerol backbone. Next, magnesium-dependent phosphatidate phosphatase catalyzes the conversion of phosphatidic acid into diacylglycerol. Last, the enzyme diacylglycerol O-acyltransferase synthesizes triacylglycerol from diacylglycerol and a fatty acyl-CoA.

Reactions
1. NADH + Dihydroxyacetone phosphate + Hydrogen Ion => NAD + Glycerol 3-phosphate; catalysed by Glycerol-3-phosphate dehydrogenase [NAD(+)], cytoplasmic (GPD1)
2. Octanoyl-CoA + Glycerol 3-phosphate => Coenzyme A + LPA(8:0/0:0); catalysed by Glycerol-3-phosphate acyltransferase 1, mitochondrial (GPAM)
3. LPA(8:0/0:0) + Anteisopentadecanoyl-CoA => Coenzyme A + PA(8:0/a-15:0); catalysed by 1-acyl-sn-glycerol-3-phosphate acyltransferase alpha (AGPAT1)
4. Water + PA(8:0/a-15:0) => DG(8:0/a-15:0/0:0) + Phosphate; catalysed by Phosphatidate phosphatase LPIN1 (LPIN1)
5. Anteisopentadecanoyl-CoA + DG(8:0/a-15:0/0:0) => Coenzyme A + TG(8:0/a-15:0/a-15:0); catalysed by Diacylglycerol O-acyltransferase 1 (DGAT1)

Linked pathways
Glycolysis via Dihydroxyacetone phosphate

Proteins
Glycerol-3-phosphate acyltransferase 1, mitochondrial (GPAM, Q9HCL2); Glycerol-3-phosphate dehydrogenase [NAD(+)], cytoplasmic (GPD1, P21695); 1-acyl-sn-glycerol-3-phosphate acyltransferase alpha (AGPAT1, Q99943); Diacylglycerol O-acyltransferase 1 (DGAT1, O75907); Phosphatidate phosphatase LPIN1 (LPIN1, Q14693)

Metabolites
Anteisopentadecanoyl-CoA; Coenzyme A; DG(8:0/a-15:0/0:0); Dihydroxyacetone phosphate; Glycerol 3-phosphate; Hydrogen Ion; LPA(8:0/0:0); NAD; NADH; Octanoyl-CoA; PA(8:0/a-15:0); Phosphate; TG(8:0/a-15:0/a-15:0); Water

References
PMID 18238778, PMID 21873652, PMID 16214399, PMID 8944226, PMID 24549054, PMID 7772607, PMID 14702039, PMID 17974005

Pathway: De Novo Triacylglycerol Biosynthesis TG(8:0/a-15:0/a-15:0) (SMP0037414, PW038317)